Nucleotide Salvage Pathway in Helicobacter rodentium ATCC 700285
Subsystem of EMBL GEMs Helicobacter rodentium ATCC 700285, a genome-scale metabolic model of Helicobacter rodentium ATCC 700285. It holds 53 reactions and 20 genes.
The model file names no subsystems; reactions are grouped by the subsystem or pathway that their identifiers have in BiGG, VMH, KEGG or MetaCyc, so a group may be only a fragment of its pathway.

1. Adenosine deaminase (ADA), EC 3.5.4.4
   Adenosine + H+ + H2O -> Inosine + Ammonium  (cytosol)
   Genes: mqnF [WP_026943982_1]

2. Insosine kinase (INSK), EC 2.7.1.73
   ATP + Inosine -> ADP + H+ + IMP  (cytosol)

3. Adenylate kinase (ADK1), EC 2.7.4.3
   AMP + ATP <-> 2 ADP  (cytosol)
   Genes: BS85_RS0105010 [WP_026943844_1]

4. Adenine phosphoribosyltransferase (ADPT), EC 2.4.2.8
   Adenine + 5-Phospho-alpha-D-ribose 1-diphosphate -> AMP + Diphosphate  (cytosol)
   Genes: BS85_RS0106020 [WP_026944003_1]

5. Ap4A synthetase (AP4AS), EC 2.7.7
   2 ATP + H+ -> P1,P4-Bis(5'-adenosyl) tetraphosphate + Diphosphate  (cytosol)
   Genes: lysS [WP_026943173_1]

6. Ap4A hydrolase (AP4AH), EC 3.6.1.41
   P1,P4-Bis(5'-adenosyl) tetraphosphate + H2O -> 2 ADP + 2 H+  (cytosol)
   Genes: WP_034550926.1

7. ATP amine hydrolysis (spontaneous) (ATPHs), EC 3.5.4.18
   ATP + H+ + H2O -> ITP + Ammonium  (cytosol)
   Genes: none (spontaneous)

8. Nucleoside triphosphate pyrophosphorylase (itp) (NTPP9), EC 3.6.1.8
   H2O + ITP -> H+ + IMP + Diphosphate  (cytosol)
   Genes: BS85_RS0103305 [WP_026943554_1]

9. Deoxyadenylate kinase (DADK), EC 2.7.4.3
   ATP + DAMP <-> ADP + DADP  (cytosol)
   Genes: BS85_RS0105010 [WP_026943844_1] or BS85_RS0106310 [WP_026944052_1]

10. Nucleoside-diphosphate kinase (ATP:dADP) (NDPK8), EC 2.7.4.6
   ATP + DADP <-> ADP + DATP  (cytosol)
   Genes: ndk [WP_026943990_1]

11. DATP amine hydrolysis (spontaneous) (DATPHs)
   DATP + H+ + H2O -> DITP + Ammonium  (cytosol)
   Genes: none (spontaneous)

12. Nucleoside triphosphate pyrophosphorylase (ditp) (NTPP10), EC 3.6.1.66
   DITP + H2O -> DIMP + H+ + Diphosphate  (cytosol)
   Genes: BS85_RS0103305 [WP_026943554_1]

13. 5'-nucleotidase (dIMP) (NTD12)
   DIMP + H2O -> Deoxyinosine + Phosphate  (cytosol)
   Genes: WP_026943681.1

14. Purine-nucleoside phosphorylase (Deoxyinosine) (PUNP6), EC 2.4.2.4
   Deoxyinosine + Phosphate <-> 2-Deoxy-D-ribose 1-phosphate + Hypoxanthine  (cytosol)

15. Purine-nucleoside phosphorylase (Deoxyguanosine) (PUNP4), EC 2.4.2.4
   Deoxyguanosine + Phosphate <-> 2-Deoxy-D-ribose 1-phosphate + Guanine  (cytosol)

16. Thymidine phosphorylase (TMDPP), EC 2.4.2.4
   Phosphate + Thymidine <-> 2-Deoxy-D-ribose 1-phosphate + Thymine  (cytosol)

17. Guanine phosphoribosyltransferase (GUAPRT), EC 2.4.2.8
   Guanine + 5-Phospho-alpha-D-ribose 1-diphosphate -> GMP + Diphosphate  (cytosol)
   Genes: BS85_RS0102610 [WP_026943441_1]

18. Guanylate kinase (GMP:ATP) (GK1), EC 2.7.4.8
   ATP + GMP <-> ADP + GDP  (cytosol)
   Genes: gmk [WP_026944148_1]

19. Hypoxanthine dehydrogenase (HXAND), EC 1.17.1.4
   H2O + Hypoxanthine + Nicotinamide adenine dinucleotide -> H+ + Nicotinamide adenine dinucleotide - reduced + Xanthine  (cytosol)

20. Xanthine phosphoribosyltransferase (XPPT), EC 2.4.2.8
   5-Phospho-alpha-D-ribose 1-diphosphate + Xanthine -> Diphosphate + Xanthosine 5'-phosphate  (cytosol)
   Genes: BS85_RS0102610 [WP_026943441_1]

21. Hypoxanthine phosphoribosyltransferase (Hypoxanthine) (HXPRT), EC 2.4.2.8
   Hypoxanthine + 5-Phospho-alpha-D-ribose 1-diphosphate -> IMP + Diphosphate  (cytosol)
   Genes: BS85_RS0102610 [WP_026943441_1]

22. Deoxyguanylate kinase (dGMP:ATP) (DGK1), EC 2.7.4.8
   ATP + DGMP <-> ADP + DGDP  (cytosol)
   Genes: gmk [WP_026944148_1]

23. Nucleoside-diphosphate kinase (ATP:dGDP) (NDPK5), EC 2.7.4.6
   ATP + DGDP <-> ADP + DGTP  (cytosol)
   Genes: ndk [WP_026943990_1]

24. Nucleoside triphosphate tripolyhydrolase (NTPTP1), EC 3.1.5.1
   DGTP + H2O -> Deoxyguanosine + Inorganic triphosphate  (cytosol)
   Genes: BS85_RS0106230 [WP_026944039_1]

25. GTP amine hydrolysis (spontaneous) (GTPHs)
   GTP + H+ + H2O -> Ammonium + XTP  (cytosol)
   Genes: none (spontaneous)

26. Nucleoside triphosphate pyrophosphorylase (xtp) (NTPP11), EC 3.6.1.66
   H2O + XTP -> H+ + Diphosphate + Xanthosine 5'-phosphate  (cytosol)
   Genes: BS85_RS0103305 [WP_026943554_1]

27. Nucleoside-diphosphate kinase (ATP:GDP) (NDPK1), EC 2.7.4.6
   ATP + GDP <-> ADP + GTP  (cytosol)
   Genes: ndk [WP_026943990_1]

28. Nucleoside-diphosphate kinase (ATP:UDP) (NDPK2), EC 2.7.4.6
   ATP + UDP <-> ADP + UTP  (cytosol)
   Genes: ndk [WP_026943990_1]

29. Ribonucleoside triphosphate reductase  UTP (RNTR4), EC 1.17.4.2
   Reduced thioredoxin + UTP -> DUTP + H2O + Oxidized thioredoxin  (cytosol)
   Genes: BS85_RS0108005 [WP_084310251_1]

30. DUTP diphosphatase (DUTPDP), EC 3.6.1.23
   DUTP + H2O -> DUMP + H+ + Diphosphate  (cytosol)
   Genes: dut [WP_026943384_1]

31. 5'-nucleotidase (dUMP) (NTD1), EC 3.1.3.89
   DUMP + H2O -> Deoxyuridine + Phosphate  (cytosol)
   Genes: WP_026943681.1

32. Deoxyuridine kinase (ATP:Deoxyuridine) (DURIK1), EC 2.7.1.21
   ATP + Deoxyuridine -> ADP + DUMP + H+  (cytosol)

33. Uridylate kinase (dUMP) (URIDK2r), EC 2.7.4.9
   ATP + DUMP <-> ADP + DUDP  (cytosol)
   Genes: tmk [WP_026943986_1]

34. Nucleoside-diphosphate kinase (ATP:dUDP) (NDPK6), EC 2.7.4.6
   ATP + DUDP <-> ADP + DUTP  (cytosol)
   Genes: ndk [WP_026943990_1]

35. Nucleoside-diphosphate kinase (ATP:CDP) (NDPK3), EC 2.7.4.6
   ATP + CDP <-> ADP + CTP  (cytosol)
   Genes: ndk [WP_026943990_1]

36. Ribonucleoside triphosphate reductase  CTP (RNTR3), EC 1.17.4.2
   CTP + Reduced thioredoxin -> DCTP + H2O + Oxidized thioredoxin  (cytosol)
   Genes: BS85_RS0108005 [WP_084310251_1]

37. DCTP deaminase (DCTPD), EC 3.5.4.13
   DCTP + H+ + H2O -> DUTP + Ammonium  (cytosol)
   Genes: dcd [WP_026944299_1]

38. Nucleoside-diphosphate kinase (ATP:dCDP) (NDPK7), EC 2.7.4.6
   ATP + DCDP <-> ADP + DCTP  (cytosol)
   Genes: ndk [WP_026943990_1]

39. Nicotinate-nucleotide adenylyltransferase (NNATr), EC 2.7.7.18
   ATP + H+ + Nicotinate D-ribonucleotide <-> Deamino-NAD+ + Diphosphate  (cytosol)
   Genes: nadD [WP_034550976_1]

40. 5'-nucleotidase (dCMP) (NTD3), EC 3.1.3.89
   DCMP + H2O -> Deoxycytidine + Phosphate  (cytosol)
   Genes: WP_026943681.1

41. 5'-nucleotidase (dAMP) (NTD6), EC 3.1.3.89
   DAMP + H2O -> Deoxyadenosine + Phosphate  (cytosol)
   Genes: WP_026943681.1

42. 5'-nucleotidase (dGMP) (NTD8), EC 3.1.3.89
   DGMP + H2O -> Deoxyguanosine + Phosphate  (cytosol)
   Genes: WP_026943681.1

43. Ribonucleoside-diphosphate reductase (ADP) (RNDR1), EC 1.17.4.1
   ADP + Reduced thioredoxin -> DADP + H2O + Oxidized thioredoxin  (cytosol)
   Genes: BS85_RS0108005 [WP_084310251_1] or (BS85_RS0100395 [WP_026943047_1] and BS85_RS0108195 [WP_026944357_1])

44. Ribonucleoside-diphosphate reductase (GDP) (RNDR2), EC 1.17.4.1
   GDP + Reduced thioredoxin -> DGDP + H2O + Oxidized thioredoxin  (cytosol)
   Genes: BS85_RS0108005 [WP_084310251_1] or (BS85_RS0100395 [WP_026943047_1] and BS85_RS0108195 [WP_026944357_1])

45. Ribonucleoside-diphosphate reductase (CDP) (RNDR3), EC 1.17.4.1
   CDP + Reduced thioredoxin -> DCDP + H2O + Oxidized thioredoxin  (cytosol)
   Genes: BS85_RS0108005 [WP_084310251_1] or (BS85_RS0100395 [WP_026943047_1] and BS85_RS0108195 [WP_026944357_1])

46. Ribonucleoside-diphosphate reductase (UDP) (RNDR4), EC 1.17.4.1
   Reduced thioredoxin + UDP -> DUDP + H2O + Oxidized thioredoxin  (cytosol)
   Genes: BS85_RS0108005 [WP_084310251_1] or (BS85_RS0100395 [WP_026943047_1] and BS85_RS0108195 [WP_026944357_1])

47. Ribonucleoside triphosphate reductase  ATP (RNTR1), EC 1.17.4.2
   ATP + Reduced thioredoxin -> DATP + H2O + Oxidized thioredoxin  (cytosol)
   Genes: BS85_RS0108005 [WP_084310251_1]

48. Ribonucleoside triphosphate reductase  GTP (RNTR2), EC 1.17.4.2
   GTP + Reduced thioredoxin -> DGTP + H2O + Oxidized thioredoxin  (cytosol)
   Genes: BS85_RS0108005 [WP_084310251_1]

49. UMP kinase (UMPK), EC 2.7.4.4
   ATP + UMP <-> ADP + UDP  (cytosol)
   Genes: pyrH [WP_026944028_1]

50. DTMP kinase (DTMPK), EC 2.7.4.9
   ATP + DTMP <-> ADP + DTDP  (cytosol)
   Genes: tmk [WP_026943986_1]

51. Nucleoside-diphosphate kinase (ATP:dTDP) (NDPK4), EC 2.7.4.6
   ATP + DTDP <-> ADP + DTTP  (cytosol)
   Genes: ndk [WP_026943990_1]

52. 5'-nucleotidase (dTMP) (NTD5), EC 3.1.3.89
   DTMP + H2O -> Phosphate + Thymidine  (cytosol)
   Genes: WP_026943681.1

53. Thymidine kinase (ATP:thymidine) (TMDK1), EC 2.7.1.21
   ATP + Thymidine -> ADP + DTMP + H+  (cytosol)
   Genes: tmk [WP_026943986_1]